Path2Models BMID000000140977: Phenylalanine, tyrosine and tryptophan biosynthesis
Organism: Mycobacterium avium (strain 104)
29 reactions and 42 genes.
The model assigns no subsystems; reactions are grouped by the KEGG pathway of their KEGG reaction, so a group may be only a fragment of its pathway. Arrows are two-way because the pipeline did not curate directions.

reaction | equation | compartment | EC | gene rule | PMID
L-serine hydro-lyase [adding 1-C-(indol-3-yl)glycerol 3-phosphate; L-tryptophan and glyceraldehyde-3-phosphate-forming] | H2O + D-glyceraldehyde 3-phosphate + L-tryptophan zwitterion ⇌ L-serine + (1S,2R)-1-C-(indol-3-yl)glycerol 3-phosphate(2-) | intracellular | 4.2.1.20 | MAV_3173 or MAV_3174 or MetaCyc_GH3Y_3173_MONOMER or MetaCyc_GH3Y_3174_MONOMER | -
(1S,2R)-1-C-(indol-3-yl)glycerol 3-phosphate D-glyceraldehyde-3-phosphate-lyase | indole + D-glyceraldehyde 3-phosphate ⇌ (1S,2R)-1-C-(indol-3-yl)glycerol 3-phosphate(2-) | intracellular | 4.1.2.8, 4.2.1.20 | MAV_3173 or MetaCyc_GH3Y_3173_MONOMER or MetaCyc_GH3Y_3174_MONOMER | -
1-(2-Carboxyphenylamino)-1-deoxy-D-ribulose-5-phosphate carboxy-lyase(cyclizing) | H(+) + 1-(2-carboxylatophenylamino)-1-deoxy-D-ribulose 5-phosphate(3-) ⇌ CO(2) + H2O + (1S,2R)-1-C-(indol-3-yl)glycerol 3-phosphate(2-) | intracellular | 4.1.1.48 | MAV_3175 or MetaCyc_GH3Y_3175_MONOMER | -
prephenate hydro-lyase (decarboxylating; phenylpyruvate-forming) | H(+) + prephenate ⇌ CO(2) + H2O + keto-phenylpyruvate | intracellular | 1.3.1.12, 4.2.1.51, 4.2.1.91 | MAV_0188 or MetaCyc_GH3Y_188_MONOMER | -
L-arogenate hydro-lyase (decarboxylating; L-phenylalanine-forming) | H(+) + L-arogenate(1-) ⇌ CO(2) + H2O + L-phenylalanine | intracellular | 4.2.1.51, 4.2.1.91 | MAV_0188 | -
Prephenate:NAD+ oxidoreductase(decarboxylating) | prephenate + NAD(+) ⇌ NADH(2-) + CO(2) + 3-(4-hydroxyphenyl)pyruvate | intracellular | 1.3.1.12, 1.3.1.43, 1.3.1.52 | MAV_0321 or MetaCyc_GH3Y_322_MONOMER | -
L-tyrosine:2-oxoglutarate aminotransferase | 2-oxoglutarate + L-tyrosine zwitterion ⇌ 3-(4-hydroxyphenyl)pyruvate + L-glutamate | intracellular | 2.6.1.1, 2.6.1.5, 2.6.1.57, 2.6.1.9 | MAV_0250 or MAV_2208 or MAV_3186 or MAV_4421 | -
Prephenate:NADP+ oxidoreductase(decarboxylating) | CO(2) + 3-(4-hydroxyphenyl)pyruvate + NADPH ⇌ NADP(+) + prephenate | intracellular | 1.3.1.13, 1.3.1.43 | MAV_0321 | -
Shikimate:NADP+ 3-oxidoreductase | H(+) + NADPH + 3-Dehydroshikimate ⇌ NADP(+) + shikimate | intracellular | 1.1.1.25, 1.1.1.282 | MAV_3428 or MetaCyc_GH3Y_3428_MONOMER | -
ATP:shikimate 3-phosphotransferase | H(+) + 3-phosphoshikimate + ADP ⇌ ATP + shikimate | intracellular | 2.7.1.71 | MAV_2468 or MAV_3416 or MetaCyc_GH3Y_2468_MONOMER or MetaCyc_GH3Y_3416_MONOMER | -
Shikimate:pyrroloquinoline-quinone 3-oxidoreductase | 3-Dehydroshikimate + pyrroloquinoline quinol(3-) ⇌ pyrroloquinoline quinone + shikimate | intracellular | 1.1.5.8, 1.1.99.25 | MAV_3428 | -
shikimate:NAD+ 3-oxidoreductase | H(+) + NADH(2-) + 3-Dehydroshikimate ⇌ shikimate + NAD(+) | intracellular | 1.1.1.-, 1.1.1.25, 1.1.1.282 | MAV_3428 | -
L-phenylalanine:NAD+ oxidoreductase (deaminating) | H2O + NAD(+) + L-phenylalanine ⇌ H(+) + NADH(2-) + NH4(+) + keto-phenylpyruvate | intracellular | 1.4.1.20, 1.4.1.9 | MAV_0250 or MAV_2208 or MAV_3186 or MAV_4421 | -
chorismate pyruvate-lyase (amino-accepting; anthranilate-forming) | H(+) + anthranilate + H2O + pyruvate ⇌ NH4(+) + chorismate(2-) | intracellular | 4.1.3.27 | MAV_3177 | -
5-O-(1-Carboxyvinyl)-3-phosphoshikimate phosphate-lyase (chorismate-forming) | chorismate(2-) + phosphate ⇌ 5-O-(1-carboxylatovinyl)-3-phosphonatoshikimate | intracellular | 4.2.3.5 | MAV_3417 or MetaCyc_GH3Y_3417_MONOMER | -
Phosphoenolpyruvate:3-phosphoshikimate 5-O-(1-carboxyvinyl)-transferase | 3-phosphoshikimate + phosphoenolpyruvate ⇌ 5-O-(1-carboxylatovinyl)-3-phosphonatoshikimate + phosphate | intracellular | 2.5.1.19 | MAV_4182 or MetaCyc_GH3Y_4182_MONOMER | -
Chorismate pyruvate-lyase (amino-accepting) | H(+) + anthranilate + pyruvate + L-glutamate ⇌ chorismate(2-) + L-glutamine zwitterion | intracellular | 4.1.3.27 | MAV_3177 or MetaCyc_GH3Y_3177_MONOMER | -
Chorismate pyruvatemutase | chorismate(2-) ⇌ prephenate | intracellular | 5.4.99.5 | MAV_1069 or MAV_2817 or MetaCyc_GH3Y_2817_MONOMER | -
L-Phenylalanine:oxygen oxidoreductase (deaminating) | H2O + dioxygen + L-phenylalanine ⇌ NH4(+) + keto-phenylpyruvate + hydrogen peroxide | intracellular | 1.4.3.2 | MAV_0250 or MAV_2208 or MAV_3186 or MAV_4421 | -
L-Tyrosine:oxygen oxidoreductase (deaminating) | H(+) + H2O + dioxygen + L-tyrosine zwitterion ⇌ H(+) + NH4(+) + 3-(4-hydroxyphenyl)pyruvate + hydrogen peroxide | intracellular | 1.4.3.2 | MAV_0250 or MAV_2208 or MAV_3186 or MAV_4421 | -
L-tyrosine:pyruvate aminotransferase | pyruvate + L-tyrosine zwitterion ⇌ 3-(4-hydroxyphenyl)pyruvate + L-alanine zwitterion | intracellular | 2.6.1.58 | MAV_0250 or MAV_2208 or MAV_3186 or MAV_4421 | -
L-phenylalanine:pyruvate aminotransferase | pyruvate + L-phenylalanine ⇌ keto-phenylpyruvate + L-alanine zwitterion | intracellular | 2.6.1.58 | MAV_0250 or MAV_2208 or MAV_3186 or MAV_4421 | -
L-Phenylalanine:2-oxoglutarate aminotransferase | 2-oxoglutarate + L-phenylalanine ⇌ keto-phenylpyruvate + L-glutamate | intracellular | 2.6.1.1, 2.6.1.24, 2.6.1.42, 2.6.1.5, 2.6.1.57, 2.6.1.58, 2.6.1.60, 2.6.1.7, 2.6.1.9 | MAV_0250 or MAV_2208 or MAV_3186 or MAV_4421 or MetaCyc_GH3Y_381_MONOMER or MetaCyc_GH3Y_596_MONOMER | -
L-serine hydro-lyase (adding indole; L-tryptophan-forming) | H2O + L-tryptophan zwitterion ⇌ indole + L-serine | intracellular | 4.2.1.122, 4.2.1.20 | MAV_3174 or MAV_3173 or MetaCyc_GH3Y_3173_MONOMER or MetaCyc_GH3Y_3174_MONOMER | -
Phosphoenolpyruvate:D-erythrose-4-phosphate C-(1-carboxyvinyl)transferase (phosphate hydrolysing, 2-carboxy-2-oxoethyl-forming) | H2O + D-erythrose 4-phosphate(2-) + phosphoenolpyruvate ⇌ 7-phospho-2-dehydro-3-deoxy-D-arabino-heptonate + phosphate | intracellular | 2.5.1.54, 4.1.2.15 | MAV_2007 or MAV_2317 or MetaCyc_GH3Y_2007_MONOMER or MetaCyc_GH3Y_2316_MONOMER | -
2-Dehydro-3-deoxy-D-arabino-heptonate 7-phosphate phosphate-lyase (cyclyzing) | (-)-3-dehydroquinate + phosphate ⇌ 7-phospho-2-dehydro-3-deoxy-D-arabino-heptonate | intracellular | 4.2.3.4, 4.6.1.3 | MAV_3415 or MetaCyc_GH3Y_3415_MONOMER | -
N-(5-Phospho-D-ribosyl)anthranilate:pyrophosphate phosphoribosyl-transferase | anthranilate + 5-phosphoribosyl diphosphate ⇌ diphosphate(3-) + N-(5-phosphonato-beta-D-ribosyl)anthranilate | intracellular | 2.4.2.18 | MAV_2301 or MetaCyc_GH3Y_2300_MONOMER | -
N-(5-Phospho-beta-D-ribosyl)anthranilate ketol-isomerase | N-(5-phosphonato-beta-D-ribosyl)anthranilate ⇌ 1-(2-carboxylatophenylamino)-1-deoxy-D-ribulose 5-phosphate(3-) | intracellular | 5.3.1.24 | MAV_3183 or MetaCyc_GH3Y_3175_MONOMER | -
3-Dehydroquinate hydro-lyase | H2O + 3-Dehydroshikimate ⇌ (-)-3-dehydroquinate | intracellular | 4.2.1.10 | MAV_3413 or MetaCyc_GH3Y_3414_MONOMER | -

Genes: MAV_3173, MAV_3174, MetaCyc_GH3Y_3173_MONOMER, MetaCyc_GH3Y_3174_MONOMER, MAV_0250, MAV_2208, MAV_3186, MAV_4421, MetaCyc_GH3Y_381_MONOMER, MetaCyc_GH3Y_596_MONOMER, MAV_2007, MAV_2317, MetaCyc_GH3Y_2007_MONOMER, MetaCyc_GH3Y_2316_MONOMER, MAV_3417, MetaCyc_GH3Y_3417_MONOMER, MAV_3175, MetaCyc_GH3Y_3175_MONOMER, MAV_3183, MAV_2301, MetaCyc_GH3Y_2300_MONOMER, MAV_3177, MetaCyc_GH3Y_3177_MONOMER, MAV_1069, MAV_2817, MetaCyc_GH3Y_2817_MONOMER, MAV_0188, MetaCyc_GH3Y_188_MONOMER, MAV_0321, MetaCyc_GH3Y_322_MONOMER, MAV_4182, MetaCyc_GH3Y_4182_MONOMER, MAV_2468, MAV_3416, MetaCyc_GH3Y_2468_MONOMER, MetaCyc_GH3Y_3416_MONOMER, MAV_3428, MetaCyc_GH3Y_3428_MONOMER, MAV_3413, MetaCyc_GH3Y_3414_MONOMER, MAV_3415, MetaCyc_GH3Y_3415_MONOMER